A KEGG organism pathway
Organism: Pseudomonas avellanae (Prokaryotes > Bacteria > other Gammaproteobacteria > Pseudomonas) (part 7 of 9)
Projected from a reference pathway through KEGG orthologs, so not all of it need apply to this organism.

Further reactions:
L-erythro-4-Hydroxyglutamate <=> L-4-Hydroxyglutamate semialdehyde. L-erythro-4-Hydroxyglutamate + NADH + H+ <=> L-4-Hydroxyglutamate semialdehyde + NAD+ + H2O (R05051, EC 1.2.1.88). Catalysed by RHH-type transcriptional regulator, proline utilization regulon repressor / proline dehydrogenase / delta 1-pyrroline-5-carboxylate dehydrogenase: putA.
Glyoxylate <=> Glycolate. Glycolate + Acceptor <=> Glyoxylate + Reduced acceptor (R00476, EC 1.1.99.14). Catalysed by glycolate dehydrogenase FAD-linked subunit: BKM03_11435; glycolate dehydrogenase FAD-binding subunit: BKM03_11430; glycolate dehydrogenase iron-sulfur subunit: BKM03_11425.
Pyridoxine <=> Pyridoxine phosphate. ATP + Pyridoxine <=> ADP + Pyridoxine phosphate (R01909, EC 2.7.1.35). Catalysed by pyridoxine kinase: BKM03_29570.
Glycine <=> L-Threonine. L-Threonine <=> Glycine + Acetaldehyde (R00751, EC 4.1.2.48). Catalysed by threonine aldolase: BKM03_02345, BKM03_20490.
alpha-Aminopropiononitrile <=> Alanine. alpha-Aminopropiononitrile + 2 H2O <=> Alanine + Ammonia (R03542, EC 3.5.5.1). Catalysed by nitrilase: BKM03_00080.
gamma-Amino-gamma-cyanobutanoate <=> Glutamate. gamma-Amino-gamma-cyanobutanoate + 2 H2O <=> Glutamate + Ammonia (R01887, EC 3.5.5.1). Catalysed by nitrilase: BKM03_00080.
Oxaloacetate <=> Pyruvate. Oxaloacetate <=> Pyruvate + CO2 (R00217, EC 4.1.1.112). Catalysed by oxaloacetate decarboxylase: BKM03_08075.
Acetate <=> Acetyl adenylate. ATP + Acetate <=> Diphosphate + Acetyl adenylate (R00316, EC 6.2.1.1). Catalysed by acetyl-CoA synthetase: acs.
Acetyl adenylate <=> Acetyl-CoA. Acetyl adenylate + CoA <=> AMP + Acetyl-CoA (R00236, EC 6.2.1.1). Catalysed by acetyl-CoA synthetase: acs.
Acetaldehyde <=> Acetate. Acetaldehyde + NAD+ + H2O <=> Acetate + NADH + H+ (R00710, EC 1.2.1.3). Catalysed by aldehyde dehydrogenase (NAD+): BKM03_10940, BKM03_20210.
Acetaldehyde <=> Acetate. Acetaldehyde + NADP+ + H2O <=> Acetate + NADPH + H+ (R00711, EC 1.2.1.-). Catalysed by aldehyde dehydrogenase: BKM03_04185.
Methylphosphonate <=> alpha-D-Ribose 1-methylphosphonate 5-triphosphate. ATP + Methylphosphonate <=> alpha-D-Ribose 1-methylphosphonate 5-triphosphate + Adenine (R10185, EC 2.7.8.37). Catalysed by alpha-D-ribose 1-methylphosphonate 5-triphosphate synthase subunit PhnL: phnL (BKM03_16560); alpha-D-ribose 1-methylphosphonate 5-triphosphate synthase subunit PhnI: BKM03_16575; alpha-D-ribose 1-methylphosphonate 5-triphosphate synthase subunit PhnH: BKM03_16580; alpha-D-ribose 1-methylphosphonate 5-triphosphate synthase subunit PhnG: phnG (BKM03_16585).
alpha-D-Ribose 1-methylphosphonate 5-triphosphate <=> alpha-D-Ribose 1-methylphosphonate 5-phosphate. alpha-D-Ribose 1-methylphosphonate 5-triphosphate + H2O <=> alpha-D-Ribose 1-methylphosphonate 5-phosphate + Diphosphate (R10186, EC 3.6.1.63). Catalysed by alpha-D-ribose 1-methylphosphonate 5-triphosphate diphosphatase: BKM03_16555.
alpha-D-Ribose 1-methylphosphonate 5-phosphate <=> alpha-D-Ribose 1,2-cyclic phosphate 5-phosphate. alpha-D-Ribose 1-methylphosphonate 5-phosphate + S-Adenosyl-L-methionine + Reduced acceptor <=> alpha-D-Ribose 1,2-cyclic phosphate 5-phosphate + Methane + L-Methionine + 5'-Deoxyadenosine + Acceptor (R10204, EC 4.7.1.1). Catalysed by alpha-D-ribose 1-methylphosphonate 5-phosphate C-P lyase: BKM03_16570.
alpha-D-Ribose 1,2-cyclic phosphate 5-phosphate <=> D-Ribose 1,5-bisphosphate. alpha-D-Ribose 1,2-cyclic phosphate 5-phosphate + H2O <=> D-Ribose 1,5-bisphosphate (R10205, EC 3.1.4.55). Catalysed by phosphoribosyl 1,2-cyclic phosphate phosphodiesterase: phnP (BKM03_16545).
D-Ribose 1,5-bisphosphate <=> 5-Phospho-alpha-D-ribose 1-diphosphate. D-Ribose 1,5-bisphosphate + ATP <=> 5-Phospho-alpha-D-ribose 1-diphosphate + ADP (R06836, EC 2.7.4.23). Catalysed by ribose 1,5-bisphosphokinase: BKM03_16550.
Pyruvate <=> Acetyl-CoA. Pyruvate + CoA + NAD+ <=> Acetyl-CoA + CO2 + NADH + H+ (R00209, EC 1.2.1.104). Catalysed by pyruvate dehydrogenase E1 component: aceE (BKM03_09710), aceE (BKM03_26300); dihydrolipoyl dehydrogenase: lpdA; pyruvate dehydrogenase E2 component (dihydrolipoyllysine-residue acetyltransferase): aceF (BKM03_26305).
Pyruvate <=> L-Cysteine. L-Cysteine + H2O <=> Hydrogen sulfide + Pyruvate + Ammonia (R00782, EC 4.4.1.13). Catalysed by cysteine-S-conjugate beta-lyase: metC.
L-Cystine <=> Thiocysteine. L-Cystine + H2O <=> Pyruvate + Ammonia + Thiocysteine (R02408, EC 4.4.1.13). Catalysed by cysteine-S-conjugate beta-lyase: metC.
L-Cysteate <=> 3-Sulfopyruvate. L-Cysteate + 2-Oxoglutarate <=> 3-Sulfopyruvate + L-Glutamate (R02433, EC 2.6.1.1). Catalysed by aspartate aminotransferase: BKM03_14365.
D-Alanine <=> D-Alanyl-D-alanine. ATP + 2 D-Alanine <=> ADP + Orthophosphate + D-Alanyl-D-alanine (R01150, EC 6.3.2.4). Catalysed by D-alanine-D-alanine ligase: BKM03_22685, BKM03_23780.
Pyruvate <=> Mercaptopyruvate. Mercaptopyruvate + Thioredoxin <=> Hydrogen sulfide + Pyruvate + Thioredoxin disulfide (R03105, EC 2.8.1.2). Catalysed by thiosulfate/3-mercaptopyruvate sulfurtransferase: BKM03_02395.
D-Cysteine <=> Pyruvate. D-Cysteine + H2O <=> Hydrogen sulfide + Ammonia + Pyruvate (R01874, EC 4.4.1.15). Catalysed by D-cysteine desulfhydrase: BKM03_27245.
Pyruvate <=> Acetate. Pyruvate + Ubiquinone + H2O <=> Acetate + Ubiquinol + CO2 (R03145, EC 1.2.5.1). Catalysed by pyruvate dehydrogenase (quinone): BKM03_16885.
3-Sulfinylpyruvate <=> 3-Sulfino-L-alanine. 3-Sulfino-L-alanine + 2-Oxoglutarate <=> 3-Sulfinylpyruvate + L-Glutamate (R02619, EC 2.6.1.1). Catalysed by aspartate aminotransferase: BKM03_14365.
L-Cysteine + [Enzyme]-cysteine <=> [Enzyme]-S-sulfanylcysteine. [Enzyme]-cysteine + L-Cysteine <=> [Enzyme]-S-sulfanylcysteine + L-Alanine (R07460, EC 2.8.1.7). Catalysed by cysteine desulfurase: BKM03_01480, BKM03_07980, BKM03_11990.
Mercaptopyruvate <=> L-Cysteine. L-Cysteine + 2-Oxoglutarate <=> Mercaptopyruvate + Glutamate (R00896, EC 2.6.1.1). Catalysed by aspartate aminotransferase: BKM03_14365.
Phosphoenolpyruvate <=> Pyruvate. Nucleoside triphosphate + Pyruvate <=> NDP + Phosphoenolpyruvate (R02320, EC 2.7.1.40). Catalysed by pyruvate kinase: pyk.
Oxaloacetate <=> L-Aspartate. L-Aspartate + H2O + Oxygen <=> Oxaloacetate + Ammonia + Hydrogen peroxide (R00357, EC 1.4.3.16). Catalysed by L-aspartate oxidase: BKM03_22920.
2-Oxoglutarate <=> Succinyl-CoA. 2-Oxoglutarate + CoA + NAD+ <=> Succinyl-CoA + CO2 + NADH + H+ (R08549, EC 1.2.1.105). Catalysed by 2-oxoglutarate dehydrogenase E1 component: BKM03_18275; dihydrolipoyl dehydrogenase: lpdA; 2-oxoglutarate dehydrogenase E2 component (dihydrolipoamide succinyltransferase): BKM03_18270.
D-Glutamate <=> D-Glutamine. D-Glutamine + H2O <=> D-Glutamate + Ammonia (R01579, EC 3.5.1.2). Catalysed by glutaminase: BKM03_16990.
Long-chain acyl-[acyl-carrier protein] <=> 5'-Methylthioadenosine. Acyl-[acyl-carrier protein] + S-Adenosyl-L-methionine <=> Acyl-carrier protein + 5'-Methylthioadenosine + N-Acyl-L-homoserine lactone (R08940, EC 2.3.1.184). Catalysed by acyl homoserine lactone synthase: BKM03_09690.
5'-Methylthioadenosine <=> 5'-S-Methyl-5'-thioinosine. 5'-Methylthioadenosine + H2O <=> 5'-S-Methyl-5'-thioinosine + Ammonia (R09660, EC 3.5.4.31). Catalysed by 5-methylthioadenosine/S-adenosylhomocysteine deaminase: BKM03_21030.
5'-S-Methyl-5'-thioinosine <=> S-Methyl-5-thio-D-ribose 1-phosphate. 5'-S-Methyl-5'-thioinosine + Orthophosphate <=> Hypoxanthine + S-Methyl-5-thio-D-ribose 1-phosphate (R09668, EC 2.4.2.44). Catalysed by 5'-methylthioinosine phosphorylase: BKM03_11705.
2-Methylpropanoyl-CoA <=> 2-Methylprop-2-enoyl-CoA. 2-Methylpropanoyl-CoA + Acceptor <=> 2-Methylprop-2-enoyl-CoA + Reduced acceptor (R02661, EC 1.3.8.7). Catalysed by acyl-CoA dehydrogenase: BKM03_15505.
2-Methylprop-2-enoyl-CoA <=> (S)-3-Hydroxyisobutyryl-CoA. 2-Methylprop-2-enoyl-CoA + H2O <=> (S)-3-Hydroxyisobutyryl-CoA (R04224, EC 4.2.1.17). Catalysed by enoyl-CoA hydratase: BKM03_13265; 3-hydroxyacyl-CoA dehydrogenase / enoyl-CoA hydratase / 3-hydroxybutyryl-CoA epimerase / enoyl-CoA isomerase: fadB.
(S)-3-Hydroxyisobutyrate <=> (S)-Methylmalonate semialdehyde. (S)-3-Hydroxyisobutyrate + NAD+ <=> (S)-Methylmalonate semialdehyde + NADH + H+ (R05066, EC 1.1.1.31). Catalysed by 3-hydroxyisobutyrate dehydrogenase: mmsB (BKM03_04580), BKM03_20215.
(S)-Methylmalonate semialdehyde <=> Propanoyl-CoA. (S)-Methylmalonate semialdehyde + CoA + NAD+ <=> Propanoyl-CoA + CO2 + NADH + H+ (R00935, EC 1.2.1.27). Catalysed by malonate-semialdehyde dehydrogenase (acetylating) / methylmalonate-semialdehyde dehydrogenase: mmsA.
(S)-Methylmalonate semialdehyde <=> Methylmalonate. (S)-Methylmalonate semialdehyde + NAD+ + H2O <=> Methylmalonate + NADH + H+ (R03869, EC 1.2.1.3). Catalysed by aldehyde dehydrogenase (NAD+): BKM03_10940, BKM03_20210.
(S)-Methylmalonate semialdehyde <=> L-3-Aminoisobutanoate. L-Alanine + (S)-Methylmalonate semialdehyde <=> Pyruvate + L-3-Aminoisobutanoate (R04187, EC 2.6.1.18). Catalysed by beta-alanine--pyruvate transaminase: BKM03_04430.
(S)-Methylmalonate semialdehyde <=> L-3-Aminoisobutanoate. L-3-Aminoisobutanoate + 2-Oxoglutarate <=> (S)-Methylmalonate semialdehyde + L-Glutamate (R04188, EC 2.6.1.22). Catalysed by 4-aminobutyrate aminotransferase / (S)-3-amino-2-methylpropionate transaminase / 5-aminovalerate transaminase: gabT.
D-Phenylalanine <=> Phenylpyruvate. D-Phenylalanine + H2O + Quinone <=> Phenylpyruvate + Ammonia + Hydroquinone (R01374, EC 1.4.5.1). Catalysed by D-amino-acid dehydrogenase: BKM03_00580.
Phenylpyruvate <=> 2-Hydroxyphenylacetate. Phenylpyruvate + Oxygen <=> 2-Hydroxyphenylacetate + CO2 (R01372, EC 1.13.11.27). Catalysed by 4-hydroxyphenylpyruvate dioxygenase: hppD.
2-Phenylacetamide <=> Phenylacetic acid. 2-Phenylacetamide + H2O <=> Phenylacetic acid + Ammonia (R02540, EC 3.5.1.4). Catalysed by amidase: BKM03_16535, BKM03_17255, BKM03_24565, BKM03_26940.
L-Phenylalanine <=> N-Acetyl-L-phenylalanine. Acetyl-CoA + L-Phenylalanine <=> CoA + N-Acetyl-L-phenylalanine (R00693, EC 2.3.1.53). Catalysed by L-phenylalanine/L-methionine N-acetyltransferase: BKM03_06005, BKM03_16315.
L-Phenylalanine <=> 2-Phenylacetamide. L-Phenylalanine + Oxygen <=> 2-Phenylacetamide + CO2 (R00698, EC 1.11.1.21). Catalysed by catalase-peroxidase: katG (BKM03_24585).
L-Phenylalanine <=> L-Tyrosine. Tetrahydrobiopterin + L-Phenylalanine + Oxygen <=> Dihydrobiopterin + L-Tyrosine + H2O (R01795, EC 1.14.16.1). Catalysed by phenylalanine-4-hydroxylase: BKM03_20585.
Mandelonitrile <=> Prunasin. Prunasin + H2O <=> Mandelonitrile + D-Glucose (R02558, EC 3.2.1.21). Catalysed by beta-glucosidase: BKM03_10605, BKM03_12410, BKM03_13235, BKM03_23240.
Prunasin <=> Amygdalin. Prunasin + D-Glucose <=> Amygdalin + H2O (R02985, EC 3.2.1.21). Catalysed by beta-glucosidase: BKM03_10605, BKM03_12410, BKM03_13235, BKM03_23240.
Quercetin <=> Isoquercitrin. Isoquercitrin + H2O <=> Quercetin + beta-D-Glucose (R13065, EC 3.2.1.21). Catalysed by beta-glucosidase: BKM03_10605, BKM03_12410, BKM03_13235, BKM03_23240.
Feruloyl-CoA <=> 4-Hydroxy-3-methoxyphenyl-beta-hydroxypropanoyl-CoA. Feruloyl-CoA + H2O <=> 4-Hydroxy-3-methoxyphenyl-beta-hydroxypropanoyl-CoA (R05772, EC 4.1.2.61). Catalysed by feruloyl-CoA hydratase/lyase: BKM03_14265.
4-Hydroxy-3-methoxyphenyl-beta-hydroxypropanoyl-CoA <=> 4-Hydroxy-3-methoxy-benzaldehyde. 4-Hydroxy-3-methoxyphenyl-beta-hydroxypropanoyl-CoA <=> 4-Hydroxy-3-methoxy-benzaldehyde + Acetyl-CoA (R05773, EC 4.1.2.61). Catalysed by feruloyl-CoA hydratase/lyase: BKM03_14265.
4-Hydroxy-3-methoxy-benzaldehyde <=> Vanillate. 4-Hydroxy-3-methoxy-benzaldehyde + NAD+ + H2O <=> Vanillate + NADH + H+ (R05699, EC 1.2.1.67). Catalysed by vanillin dehydrogenase: BKM03_14270.
Ferulate <=> Feruloyl-CoA. Ferulate + CoA + ATP <=> Feruloyl-CoA + Products of ATP breakdown (R05744, EC 6.2.1.34). Catalysed by trans-feruloyl-CoA synthase: BKM03_14280.
4-Coumaryl alcohol <=> p-Hydroxyphenyl lignin (R04007, EC 1.11.1.21). Catalysed by catalase-peroxidase: katG.
Coniferyl alcohol <=> Guaiacyl lignin (R02596, EC 1.11.1.21). Catalysed by catalase-peroxidase: katG.
Sinapyl alcohol <=> Syringyl lignin (R03919, EC 1.11.1.21). Catalysed by catalase-peroxidase: katG.
Itaconate <=> Itaconyl-CoA. ATP + Itaconate + CoA <=> ADP + Orthophosphate + Itaconyl-CoA (R02404, EC 6.2.1.5). Catalysed by succinyl-CoA synthetase alpha subunit: BKM03_18255; succinyl-CoA synthetase beta subunit: BKM03_18260.
2-Deoxy-5-keto-D-gluconic acid 6-phosphate <=> 2-Deoxy-5-keto-D-gluconic acid. 2-Deoxy-5-keto-D-gluconic acid + ATP <=> 2-Deoxy-5-keto-D-gluconic acid 6-phosphate + ADP (R05661, EC 2.7.1.92). Catalysed by 5-dehydro-2-deoxygluconokinase: iolC (BKM03_11735).
D-Ribulose 5-phosphate <=> D-Ribulose. ATP + D-Ribulose <=> ADP + D-Ribulose 5-phosphate (R01526, EC 2.7.1.16). Catalysed by ribulokinase: BKM03_20325.
GTP <=> GMP. GTP + H2O <=> GMP + Diphosphate (R00426, EC 3.6.1.9). Catalysed by nucleoside triphosphate diphosphatase: BKM03_21290.
GTP <=> Guanosine 3'-diphosphate 5'-triphosphate. ATP + GTP <=> AMP + Guanosine 3'-diphosphate 5'-triphosphate (R00429, EC 2.7.6.5). Catalysed by GTP pyrophosphokinase: BKM03_21295; GTP diphosphokinase / guanosine-3',5'-bis(diphosphate) 3'-diphosphatase: BKM03_00725.
Guanosine 3'-diphosphate 5'-triphosphate <=> Guanosine 3',5'-bis(diphosphate). Guanosine 3'-diphosphate 5'-triphosphate + H2O <=> Guanosine 3',5'-bis(diphosphate) + Orthophosphate (R03409, EC 3.6.1.11, 3.6.1.40). Catalysed by exopolyphosphatase / guanosine-5'-triphosphate,3'-diphosphate pyrophosphatase: ppx (BKM03_27615).
Guanosine 3',5'-bis(diphosphate) <=> GDP. Guanosine 3',5'-bis(diphosphate) + H2O <=> GDP + Diphosphate (R00336, EC 3.1.7.2). Catalysed by GTP diphosphokinase / guanosine-3',5'-bis(diphosphate) 3'-diphosphatase: BKM03_00725.
GDP <=> GTP. GTP + Pyruvate <=> GDP + Phosphoenolpyruvate (R00430, EC 2.7.1.40). Catalysed by pyruvate kinase: pyk.
GTP <=> 3',5'-Cyclic GMP. GTP <=> 3',5'-Cyclic GMP + Diphosphate (R00434, EC 4.6.1.1). Catalysed by adenylate cyclase, class 1: BKM03_01245.
Guanine <=> GMP. GMP + Diphosphate <=> Guanine + 5-Phospho-alpha-D-ribose 1-diphosphate (R01229, EC 2.4.2.22, 2.4.2.8). Catalysed by hypoxanthine phosphoribosyltransferase: BKM03_06505; xanthine phosphoribosyltransferase: BKM03_00520.
Xanthine <=> Xanthosine 5'-phosphate. Xanthosine 5'-phosphate + Diphosphate <=> Xanthine + 5-Phospho-alpha-D-ribose 1-diphosphate (R02142, EC 2.4.2.22, 2.4.2.8). Catalysed by hypoxanthine phosphoribosyltransferase: BKM03_06505; xanthine phosphoribosyltransferase: BKM03_00520.
Xanthosine 5'-phosphate <=> Xanthosine. Xanthosine 5'-phosphate + H2O <=> Xanthosine + Orthophosphate (R02719, EC 3.1.3.5). Catalysed by 5'-nucleotidase: BKM03_17895; 5'/3'-nucleotidase: BKM03_08735.
Xanthosine <=> Xanthine. Xanthosine + Orthophosphate <=> Xanthine + alpha-D-Ribose 1-phosphate (R02297, EC 2.4.2.1). Catalysed by purine/pyrimidine-nucleoside phosphorylase: BKM03_19460.
dGTP <=> dGMP. dGTP + H2O <=> dGMP + Diphosphate (R01855, EC 3.6.1.-). Catalysed by XTP/dITP diphosphohydrolase: rdgB (BKM03_26580).
dGTP <=> Deoxyguanosine. dGTP + H2O <=> Deoxyguanosine + Triphosphate (R01856, EC 3.1.5.1). Catalysed by dGTPase: BKM03_17685.
Deoxyguanosine <=> dGMP. dGMP + H2O <=> Deoxyguanosine + Orthophosphate (R01968, EC 3.1.3.5). Catalysed by 5'-nucleotidase: BKM03_17895; 5'/3'-nucleotidase: BKM03_08735.
Dihydrofolate <=> Folate. Dihydrofolate + NAD+ <=> Folate + NADH + H+ (R02235, EC 1.5.1.3). Catalysed by dihydrofolate reductase: BKM03_02495.
Folate <=> Tetrahydrofolate. Tetrahydrofolate + 2 NAD+ <=> Folate + 2 NADH + 2 H+ (R00937, EC 1.5.1.3). Catalysed by dihydrofolate reductase: BKM03_02495.
Tetrahydrofolate <=> 10-Formyltetrahydrofolate. 10-Formyltetrahydrofolate + H2O <=> Formate + Tetrahydrofolate (R00944, EC 3.5.1.10). Catalysed by formyltetrahydrofolate deformylase: purU (BKM03_02590), purU (BKM03_17155), purU (BKM03_23370).
Folinic acid <=> 5,10-Methenyltetrahydrofolate. ATP + Folinic acid + H+ <=> ADP + Orthophosphate + 5,10-Methenyltetrahydrofolate (R02301, EC 6.3.3.2). Catalysed by 5-formyltetrahydrofolate cyclo-ligase: BKM03_27505.
Tetrahydrofolate <=> 10-Formyltetrahydrofolate. L-Methionyl-tRNA + 10-Formyltetrahydrofolate <=> Tetrahydrofolate + N-Formylmethionyl-tRNA (R03940, EC 2.1.2.9). Catalysed by methionyl-tRNA formyltransferase: BKM03_00145.
Tetrahydrofolate <=> 5,10-Methenyltetrahydrofolate. 5'-Phosphoribosylglycinamide + 5,10-Methenyltetrahydrofolate + H2O <=> 5'-Phosphoribosyl-N-formylglycinamide + Tetrahydrofolate (R04326, EC 2.1.2.2). Catalysed by phosphoribosylglycinamide formyltransferase 1: BKM03_21270.
Folate <=> Tetrahydrofolate. Tetrahydrofolate + 2 NADP+ <=> Folate + 2 NADPH + 2 H+ (R00940, EC 1.5.1.3). Catalysed by dihydrofolate reductase: BKM03_02495.
Dihydrofolate <=> Folate. Dihydrofolate + NADP+ <=> Folate + NADPH + H+ (R02236, EC 1.5.1.3). Catalysed by dihydrofolate reductase: BKM03_02495.
Thiosulfate <=> Sulfite. Thiosulfate + Cyanide ion <=> Sulfite + Thiocyanate (R01931, EC 2.8.1.1). Catalysed by thiosulfate/3-mercaptopyruvate sulfurtransferase: BKM03_02395; thiosulfate sulfurtransferase: BKM03_03085.
P1,P4-Bis(5'-adenosyl)tetraphosphate <=> ADP. P1,P4-Bis(5'-adenosyl)tetraphosphate + H2O <=> 2 ADP (R00125, EC 3.6.1.41). Catalysed by bis(5'-nucleosyl)-tetraphosphatase (symmetrical): BKM03_03090.
AMP <=> Adenine. AMP + H2O <=> Adenine + D-Ribose 5-phosphate (R00182, EC 3.2.2.4). Catalysed by AMP nucleosidase: amn (BKM03_25195); pyrimidine/purine-5'-nucleotide nucleosidase: BKM03_20025.
Adenosine <=> Adenine. Adenosine + Orthophosphate <=> Adenine + alpha-D-Ribose 1-phosphate (R01561, EC 2.4.2.1). Catalysed by purine-nucleoside/S-methyl-5'-thioadenosine phosphorylase / adenosine deaminase: pgeF; purine/pyrimidine-nucleoside phosphorylase: BKM03_19460.
AMP <=> Adenine. AMP + Diphosphate <=> Adenine + 5-Phospho-alpha-D-ribose 1-diphosphate (R00190, EC 2.4.2.7). Catalysed by adenine phosphoribosyltransferase: BKM03_19610.
ATP <=> AMP. ATP + H2O <=> AMP + Diphosphate (R00087, EC 3.6.1.9). Catalysed by nucleoside triphosphate diphosphatase: BKM03_21290.
ATP <=> 3',5'-Cyclic AMP. ATP <=> 3',5'-Cyclic AMP + Diphosphate (R00089, EC 4.6.1.1). Catalysed by adenylate cyclase, class 1: BKM03_01245.
3',5'-Cyclic AMP <=> AMP. 3',5'-Cyclic AMP + H2O <=> AMP (R00191, EC 3.1.4.53). Catalysed by 3',5'-cyclic-AMP phosphodiesterase: BKM03_02775, BKM03_26120.
dATP <=> dADP. dATP + Pyruvate <=> dADP + Phosphoenolpyruvate (R01138, EC 2.7.1.40). Catalysed by pyruvate kinase: pyk.
dADP <=> dAMP. ATP + dAMP <=> ADP + dADP (R01547, EC 2.7.4.3). Catalysed by adenylate kinase: BKM03_08460.
dAMP <=> Deoxyadenosine. dAMP + H2O <=> Deoxyadenosine + Orthophosphate (R02088, EC 3.1.3.5). Catalysed by 5'-nucleotidase: BKM03_17895; 5'/3'-nucleotidase: BKM03_08735.
Dimethyl sulfone <=> Methanesulfonic acid. Dimethyl sulfone + 2 Reduced FMN + 2 Oxygen <=> Methanesulfonic acid + Formaldehyde + 2 FMN + 2 H2O (R10203, EC 1.14.14.35). Catalysed by dimethylsulfone monooxygenase: sfnG (BKM03_16430).
Methanesulfonic acid <=> Sulfite. Methanesulfonic acid + Reduced FMN + Oxygen <=> FMN + Sulfite + H2O + Formaldehyde (R10206, EC 1.14.14.34, 1.14.14.5). Catalysed by FMN reductase: BKM03_11975; alkanesulfonate monooxygenase: ssuD (BKM03_11900), BKM03_20730.
L-Methionine <=> L-Methionine S-oxide. L-Methionine + Thioredoxin disulfide + H2O <=> L-Methionine S-oxide + Thioredoxin (R02025, EC 1.8.4.14). Catalysed by L-methionine (R)-S-oxide reductase: BKM03_20820.
Cob(I)yrinate a,c diamide <=> Adenosyl cobyrinate a,c diamide. Cob(I)yrinate a,c diamide + ATP <=> Adenosyl cobyrinate a,c diamide + Triphosphate (R05220, EC 2.5.1.17). Catalysed by cob(I)alamin adenosyltransferase: BKM03_23730; cob(I)alamin adenosyltransferase: cobO.
1-(5'-Phosphoribosyl)-5-amino-4-imidazolecarboxamide <=> 5-Amino-4-imidazolecarboxyamide. 1-(5'-Phosphoribosyl)-5-amino-4-imidazolecarboxamide + Diphosphate <=> 5-Amino-4-imidazolecarboxyamide + 5-Phospho-alpha-D-ribose 1-diphosphate (R04378, EC 2.4.2.7). Catalysed by adenine phosphoribosyltransferase: BKM03_19610.
Hypoxanthine <=> Adenine. Adenine + H2O <=> Hypoxanthine + Ammonia (R01244, EC 3.5.4.2). Catalysed by adenine deaminase: BKM03_04335.
IMP <=> Hypoxanthine. IMP + Diphosphate <=> Hypoxanthine + 5-Phospho-alpha-D-ribose 1-diphosphate (R01132, EC 2.4.2.8). Catalysed by hypoxanthine phosphoribosyltransferase: BKM03_06505.
Dimethylallyl diphosphate <=> tRNA containing 6-isopentenyladenosine. Dimethylallyl diphosphate + tRNA adenine <=> Diphosphate + tRNA containing 6-isopentenyladenosine (R01122, EC 2.5.1.75). Catalysed by tRNA dimethylallyltransferase: BKM03_26005.
3-Methyl-2-oxobutanoic acid <=> L-Valine. L-Valine + Pyruvate <=> 3-Methyl-2-oxobutanoic acid + L-Alanine (R01215, EC 2.6.1.66). Catalysed by alanine-synthesizing transaminase: BKM03_20845.
alpha-D-Glucose <=> D-Fructose (R00878, EC 5.3.1.5). Catalysed by xylose isomerase: xylA (BKM03_13915).
D-Fructose <=> D-Fructose 6-phosphate. ATP + D-Fructose <=> ADP + D-Fructose 6-phosphate (R00760, EC 2.7.1.4). Catalysed by fructokinase: BKM03_15735.
D-Fructose 1-phosphate <=> Glycerone phosphate. D-Fructose 1-phosphate <=> Glycerone phosphate + D-Glyceraldehyde (R02568, EC 4.1.2.13). Catalysed by fructose-bisphosphate aldolase, class II: fba.
D-Fructose 1-phosphate <=> D-Fructose 1,6-bisphosphate. ATP + D-Fructose 1-phosphate <=> ADP + D-Fructose 1,6-bisphosphate (R13203, EC 2.7.1.56). Catalysed by 1-phosphofructokinase: pfkB (BKM03_05630).
D-Fructose <=> D-Fructose 1-phosphate. Protein N(pi)-phospho-L-histidine + D-Fructose <=> Protein histidine + D-Fructose 1-phosphate (R03232, EC 2.7.1.202). Catalysed by fructose PTS system EIIBC or EIIC component: BKM03_05635.
alpha-D-Glucose <=> beta-D-Glucose (R01602, EC 5.1.3.3). Catalysed by aldose 1-epimerase: BKM03_06110, BKM03_16225.
CTP <=> CMP. CTP + H2O <=> CMP + Diphosphate (R00515, EC 3.6.1.9, 3.6.1.-). Catalysed by nucleoside triphosphate diphosphatase: BKM03_21290; nucleoside triphosphate pyrophosphatase: BKM03_24110.
CMP <=> Cytosine. CMP + H2O <=> Cytosine + D-Ribose 5-phosphate (R00510, EC 3.2.2.10). Catalysed by pyrimidine/purine-5'-nucleotide nucleosidase: BKM03_20025.
CMP <=> Cytidine. CMP + H2O <=> Cytidine + Orthophosphate (R00511, EC 3.1.3.5). Catalysed by 5'-nucleotidase: BKM03_17895; 5'/3'-nucleotidase: BKM03_08735.
Uracil <=> Cytosine. Cytosine + H2O <=> Uracil + Ammonia (R00974, EC 3.5.4.1). Catalysed by cytosine/creatinine deaminase: BKM03_21770.
Cytidine <=> Cytosine. Cytidine + Orthophosphate <=> Cytosine + alpha-D-Ribose 1-phosphate (R02296, EC 2.4.2.2). Catalysed by purine/pyrimidine-nucleoside phosphorylase: BKM03_19460.
CDP <=> CMP. ATP + CMP <=> ADP + CDP (R00512, EC 2.7.4.25). Catalysed by CMP/dCMP kinase: BKM03_21000.
dCTP <=> dUTP. dCTP + H2O <=> dUTP + Ammonia (R02325, EC 3.5.4.13). Catalysed by dCTP deaminase: BKM03_22490.
dUDP <=> dUMP. ATP + dUMP <=> ADP + dUDP (R02098, EC 2.7.4.9). Catalysed by dTMP kinase: BKM03_09875.
D-Serine <=> Pyruvate. D-Serine <=> Pyruvate + Ammonia (R00221, EC 4.3.1.18). Catalysed by D-serine dehydratase: BKM03_15305.
L-Serine <=> Dehydroalanine. L-Serine <=> Dehydroalanine + H2O (R00590, EC 4.3.1.17). Catalysed by L-serine dehydratase: BKM03_20165.
L-Serine <=> 5,10-Methylenetetrahydromethanopterin. L-Serine + 5,6,7,8-Tetrahydromethanopterin <=> 5,10-Methylenetetrahydromethanopterin + Glycine + H2O (R09099, EC 2.1.2.1). Catalysed by glycine hydroxymethyltransferase: glyA.
N-Acetyl-D-glucosamine <=> N-Acetyl-alpha-D-glucosamine 1-phosphate. N-Acetyl-D-glucosamine + ATP <=> N-Acetyl-alpha-D-glucosamine 1-phosphate + ADP (R08968, EC 2.7.1.162, 2.7.1.-). Catalysed by N-acetylmuramate 1-kinase: BKM03_03120.
Chitobiose <=> N-Acetyl-D-glucosamine. Chitobiose + H2O <=> 2 N-Acetyl-D-glucosamine (R00022, EC 3.2.1.52). Catalysed by beta-N-acetylhexosaminidase: BKM03_11700.
Uroporphyrinogen I <=> Coproporphyrinogen I. Uroporphyrinogen I <=> Coproporphyrinogen I + 4 CO2 (R04972, EC 4.1.1.37). Catalysed by uroporphyrinogen decarboxylase: BKM03_26930.
Protoporphyrin <=> Magnesium protoporphyrin. ATP + Protoporphyrin + Magnesium cation + H2O <=> ADP + Orthophosphate + Magnesium protoporphyrin + 2 H+ (R03877, EC 6.6.1.1). Catalysed by magnesium chelatase subunit I: BKM03_13345.
Heme <=> Heme O. Heme + H2O + trans,trans-Farnesyl diphosphate <=> Heme O + Diphosphate (R07411, EC 2.5.1.141). Catalysed by heme o synthase: BKM03_07445.
Hydroxyproline <=> L-1-Pyrroline-3-hydroxy-5-carboxylate. Hydroxyproline + NAD+ <=> L-1-Pyrroline-3-hydroxy-5-carboxylate + NADH + H+ (R03291, EC 1.5.1.2). Catalysed by pyrroline-5-carboxylate reductase: BKM03_26550.
Hydroxyproline <=> L-1-Pyrroline-3-hydroxy-5-carboxylate. Hydroxyproline + NADP+ <=> L-1-Pyrroline-3-hydroxy-5-carboxylate + NADPH + H+ (R03293, EC 1.5.1.2). Catalysed by pyrroline-5-carboxylate reductase: BKM03_26550.
alpha-D-Ribose 1-phosphate <=> D-Ribose 5-phosphate (R01057, EC 5.4.2.2). Catalysed by phosphoglucomutase: BKM03_13780; phosphomannomutase / phosphoglucomutase: BKM03_00670.
UMP <=> UTP. UTP + H2O <=> UMP + Diphosphate (R00662, EC 3.6.1.9, 3.6.1.-). Catalysed by nucleoside triphosphate diphosphatase: BKM03_21290; nucleoside triphosphate pyrophosphatase: BKM03_24110; UTP pyrophosphatase: BKM03_26340.
UMP <=> Uridine. UMP + H2O <=> Uridine + Orthophosphate (R00963, EC 3.1.3.5). Catalysed by 5'-nucleotidase: BKM03_17895; 5'/3'-nucleotidase: BKM03_08735.
UMP <=> Uracil. UMP + Diphosphate <=> Uracil + 5-Phospho-alpha-D-ribose 1-diphosphate (R00966, EC 2.4.2.9). Catalysed by uracil phosphoribosyltransferase: BKM03_06500; pyrimidine operon attenuation protein / uracil phosphoribosyltransferase: BKM03_26515.
UMP <=> Uracil. UMP + H2O <=> Uracil + D-Ribose 5-phosphate (R12955, EC 3.2.2.10). Catalysed by pyrimidine/purine-5'-nucleotide nucleosidase: BKM03_20025.
Riboflavin <=> FMN. FMN + H2O <=> Riboflavin + Orthophosphate (R00548, EC 3.1.3.102). Catalysed by FMN hydrolase / 5-amino-6-(5-phospho-D-ribitylamino)uracil phosphatase: BKM03_01200.
Thiamin diphosphate <=> Thiamin monophosphate. Thiamin diphosphate + H2O <=> Thiamin monophosphate + Orthophosphate (R00615, EC 3.6.1.-). Catalysed by ribosome biogenesis GTPase / thiamine phosphate phosphatase: BKM03_26050.
Thiamin diphosphate <=> Thiamin triphosphate. Thiamin diphosphate + ADP <=> Thiamin triphosphate + AMP (R11319, EC 2.7.4.3). Catalysed by adenylate kinase: BKM03_08460.
Inositol 1-phosphate <=> myo-Inositol. Inositol 1-phosphate + H2O <=> myo-Inositol + Orthophosphate (R01185, EC 3.1.3.25). Catalysed by myo-inositol-1(or 4)-monophosphatase: BKM03_03820, BKM03_07955.
myo-Inositol <=> 2,4,6/3,5-Pentahydroxycyclohexanone. myo-Inositol + NAD+ <=> 2,4,6/3,5-Pentahydroxycyclohexanone + NADH + H+ (R01183, EC 1.1.1.18). Catalysed by myo-inositol 2-dehydrogenase / D-chiro-inositol 1-dehydrogenase: BKM03_11765.
2,4,6/3,5-Pentahydroxycyclohexanone <=> 3D-3,5/4-Trihydroxycyclohexane-1,2-dione. 2,4,6/3,5-Pentahydroxycyclohexanone <=> 3D-3,5/4-Trihydroxycyclohexane-1,2-dione + H2O (R02782, EC 4.2.1.44). Catalysed by inosose dehydratase: iolE (BKM03_11740).
3D-3,5/4-Trihydroxycyclohexane-1,2-dione <=> 5-Deoxy-D-glucuronate. 3D-3,5/4-Trihydroxycyclohexane-1,2-dione + H2O <=> 5-Deoxy-D-glucuronate (R08603, EC 3.7.1.22). Catalysed by 3D-(3,5/4)-trihydroxycyclohexane-1,2-dione acylhydrolase (decyclizing): iolD (BKM03_11760).
5-Deoxy-D-glucuronate <=> 2-Deoxy-5-keto-D-gluconic acid (R08503, EC 5.3.1.30). Catalysed by 5-deoxy-glucuronate isomerase: iolB (BKM03_11745).
Menaquinone <=> Menaquinol. Menaquinone + H+ + NADH <=> Menaquinol + NAD+ (R02964, EC 1.6.5.2). Catalysed by NAD(P)H dehydrogenase (quinone): BKM03_21095; NAD(P)H dehydrogenase (quinone): BKM03_21340; NAD(P)H dehydrogenase (quinone): BKM03_16900.
4-Hydroxybenzoate <=> 4-Hydroxybenzaldehyde. 4-Hydroxybenzaldehyde + NAD+ + H2O <=> 4-Hydroxybenzoate + NADH + H+ (R01293, EC 1.2.1.28). Catalysed by benzaldehyde dehydrogenase (NAD): BKM03_14220.
4-Hydroxybenzoate <=> 3,4-Dihydroxybenzoate. 4-Hydroxybenzoate + Oxygen + NADPH + H+ <=> 3,4-Dihydroxybenzoate + NADP+ + H2O (R01298, EC 1.14.13.2). Catalysed by p-hydroxybenzoate 3-monooxygenase: pobA (BKM03_20035).
2-Polyprenyl-6-methoxyphenol <=> 2-Polyprenyl-6-methoxy-1,4-benzoquinone. 2-Polyprenyl-6-methoxyphenol + Oxygen <=> 2-Polyprenyl-6-methoxy-1,4-benzoquinone + H2O (R08773, EC 1.14.13.-). Catalysed by 2-octaprenyl-6-methoxyphenol hydroxylase: BKM03_27475.
2-Polyprenyl-6-methoxy-1,4-benzoquinone <=> 2-Polyprenyl-3-methyl-6-methoxy-1,4-benzoquinone. 2-Polyprenyl-6-methoxy-1,4-benzoquinone + S-Adenosyl-L-methionine <=> 2-Polyprenyl-3-methyl-6-methoxy-1,4-benzoquinone + S-Adenosyl-L-homocysteine (R08774). Catalysed by demethylmenaquinone methyltransferase / 2-methoxy-6-polyprenyl-1,4-benzoquinol methylase: BKM03_27090.
2-Polyprenyl-3-methyl-6-methoxy-1,4-benzoquinone <=> 2-Polyprenyl-3-methyl-5-hydroxy-6-methoxy-1,4-benzoquinone. 2-Polyprenyl-3-methyl-6-methoxy-1,4-benzoquinone + Reduced acceptor + Oxygen <=> 2-Polyprenyl-3-methyl-5-hydroxy-6-methoxy-1,4-benzoquinone + Acceptor + H2O (R08775, EC 1.14.13.-). Catalysed by 3-demethoxyubiquinol 3-hydroxylase: BKM03_03360.

This pathway is Metabolic pathways - Pseudomonas avellanae.
KEGG pathway pavl01100
